Pathway: Pinene, camphor and geraniol degradation - Escherichia coli O17:K52:H18 UMN026 (ExPEC)
KEGG pathway eum00907
Organism: Escherichia coli O17:K52:H18 UMN026 (ExPEC) (Prokaryotes > Bacteria > Enterobacteria > Escherichia)
Genes are placed on KEGG's reference pathway by orthology. The organism may not use every step.
Class: Metabolism > Metabolism of terpenoids and polyketides

[Reactions]
- Geraniol => Geranial. Geraniol + NADP+ <=> Geranial + NADPH + H+ (R03581, EC 1.1.1.183). Catalysed by alcohol/geraniol dehydrogenase (NADP+): yjgB (ECUMN_4801).
- 7-Methyl-3-oxo-6-octenoyl-CoA => 5-Methylhex-4-enoyl-CoA. 7-Methyl-3-oxo-6-octenoyl-CoA + CoA <=> 5-Methylhex-4-enoyl-CoA + Acetyl-CoA (R08091, EC 2.3.1.16). Catalysed by acetyl-CoA acyltransferase: yfcY (ECUMN_2681), fadA (ECUMN_4369).
- (2E)-5-Methylhexa-2,4-dienoyl-CoA => 3-Hydroxy-5-methylhex-4-enoyl-CoA. (2E)-5-Methylhexa-2,4-dienoyl-CoA + H2O <=> 3-Hydroxy-5-methylhex-4-enoyl-CoA (R08093, EC 4.2.1.17). Catalysed by 3-hydroxyacyl-CoA dehydrogenase / enoyl-CoA hydratase / 3-hydroxybutyryl-CoA epimerase: yfcX (ECUMN_2680); 3-hydroxyacyl-CoA dehydrogenase / enoyl-CoA hydratase / 3-hydroxybutyryl-CoA epimerase / enoyl-CoA isomerase: fadB (ECUMN_4370).
- 3-Hydroxy-5-methylhex-4-enoyl-CoA => 5-Methyl-3-oxo-4-hexenoyl-CoA. 3-Hydroxy-5-methylhex-4-enoyl-CoA + NAD+ <=> 5-Methyl-3-oxo-4-hexenoyl-CoA + NADH + H+ (R08094, EC 1.1.1.35). Catalysed by 3-hydroxyacyl-CoA dehydrogenase / enoyl-CoA hydratase / 3-hydroxybutyryl-CoA epimerase: yfcX; 3-hydroxyacyl-CoA dehydrogenase / enoyl-CoA hydratase / 3-hydroxybutyryl-CoA epimerase / enoyl-CoA isomerase: fadB.
- 5-Methyl-3-oxo-4-hexenoyl-CoA => 3-Methylcrotonyl-CoA. 5-Methyl-3-oxo-4-hexenoyl-CoA + CoA <=> 3-Methylcrotonyl-CoA + Acetyl-CoA (R08095, EC 2.3.1.16). Catalysed by acetyl-CoA acyltransferase: yfcY, fadA.
- cis-2-Methyl-5-isopropylhexa-2,5-dienoyl-CoA => 3-Hydroxy-2,6-dimethyl-5-methylene-heptanoyl-CoA. cis-2-Methyl-5-isopropylhexa-2,5-dienoyl-CoA + H2O <=> 3-Hydroxy-2,6-dimethyl-5-methylene-heptanoyl-CoA (R06411, EC 4.2.1.17). Catalysed by 3-hydroxyacyl-CoA dehydrogenase / enoyl-CoA hydratase / 3-hydroxybutyryl-CoA epimerase: yfcX; 3-hydroxyacyl-CoA dehydrogenase / enoyl-CoA hydratase / 3-hydroxybutyryl-CoA epimerase / enoyl-CoA isomerase: fadB.
- trans-2-Methyl-5-isopropylhexa-2,5-dienoyl-CoA => 3-Hydroxy-2,6-dimethyl-5-methylene-heptanoyl-CoA. trans-2-Methyl-5-isopropylhexa-2,5-dienoyl-CoA + H2O <=> 3-Hydroxy-2,6-dimethyl-5-methylene-heptanoyl-CoA (R06412, EC 4.2.1.17). Catalysed by 3-hydroxyacyl-CoA dehydrogenase / enoyl-CoA hydratase / 3-hydroxybutyryl-CoA epimerase: yfcX; 3-hydroxyacyl-CoA dehydrogenase / enoyl-CoA hydratase / 3-hydroxybutyryl-CoA epimerase / enoyl-CoA isomerase: fadB.
- Nerol => cis-Citral. Nerol + NADP+ <=> cis-Citral + NADPH + H+ (R08083, EC 1.1.1.183). Catalysed by alcohol/geraniol dehydrogenase (NADP+): yjgB.

[Compounds on the reference map, across all species]
Acetyl-CoA; 2-Methylpropanoyl-CoA; (+)-Camphor; (-)-Camphor; 3-(4-Methylpent-3-en-1-yl)pent-2-enedioyl-CoA; Geranial; Geraniol; Geranoyl-CoA; alpha-Pinene-oxide; 5-Oxo-1,2-campholide; (+)-Bornane-2,5-dione; 3-Methylcrotonyl-CoA; (+)-exo-5-Hydroxycamphor; (Z)-2-Methyl-5-isopropylhexa-2,5-dienal; 3-Hydroxy-3-(4-methylpent-3-en-1-yl)glutaryl-CoA; [(1R)-2,2,3-Trimethyl-5-oxocyclopent-3-enyl]acetyl-CoA; cis-Citral; (R)-(+)-Citronellal; beta-Citronellol; Nerol; alpha-Pinene; Pinocarvone; (S)-(-)-Citronellal; (-)-Citronellol; Myrtenol; Myrtenal; Myrtenic acid; Pinocarveol; trans-2-Methyl-5-isopropylhexa-2,5-dienal; trans-2-Methyl-5-isopropylhexa-2,5-dienoic acid; cis-2-Methyl-5-isopropylhexa-2,5-dienoic acid; trans-2-Methyl-5-isopropylhexa-2,5-dienoyl-CoA; cis-2-Methyl-5-isopropylhexa-2,5-dienoyl-CoA; 3-Hydroxy-2,6-dimethyl-5-methylene-heptanoyl-CoA; 2,6-Dimethyl-5-methylene-3-oxo-heptanoyl-CoA; 3-Isopropylbut-3-enoyl-CoA; 3-Isopropyl-3-butenoic acid; Geranic acid; Citronellate; Citronellyl-CoA; trans-Geranyl-CoA; 7-Methyl-3-oxo-6-octenoyl-CoA; (2E)-5-Methylhexa-2,4-dienoyl-CoA; 3-Hydroxy-5-methylhex-4-enoyl-CoA; 5-Methylhex-4-enoyl-CoA; 5-Methyl-3-oxo-4-hexenoyl-CoA; [(1R)-2,2,3-Trimethyl-5-oxocyclopent-3-enyl]acetate; Bornane-2,6-dione; [(2R)-3,3,4-Trimethyl-6-oxo-3,6-dihydro-1H-pyran-2-yl]acetyl-CoA; (+)-6-exo-Hydroxycamphor; (+)-6-endo-Hydroxycamphor; [(1S)-4-Hydroxy-2,2,3-trimethylcyclopent-3-enyl]acetate; (-)-Bornane-2,5-dione; (-)-5-Oxo-1,2-campholide; (-)-3-exo-Hydroxycamphor

[Related pathways]
- Valine, leucine and isoleucine degradation
